One subsystem of EMBL GEMs Streptomyces albus DSM 41398, a genome-scale metabolic model of Streptomyces albus DSM 41398: 13 reactions and 3 genes.
The model file names no subsystems; reactions are grouped by the subsystem or pathway that their identifiers have in BiGG, VMH, KEGG or MetaCyc, so a group may be only a fragment of its pathway.

1. FASm220
   3 H+ + (S)-Methylmalonyl-CoA + 2 NADPH + Arachidic acid → CO2 + CoA + H2O + 2 NADP+ + Methyl behenic acid  (cytosol)
   Genes: WP_040250539.1

2. FASm240
   3 H+ + (S)-Methylmalonyl-CoA + 2 NADPH + Methyl behenic acid → CO2 + CoA + H2O + 2 NADP+ + Dimethyl lignoceric acid  (cytosol)
   Genes: WP_040250539.1

3. FASm260
   3 H+ + (S)-Methylmalonyl-CoA + 2 NADPH + Dimethyl lignoceric acid → CO2 + CoA + H2O + 2 NADP+ + Tri-methyl hexacosanoate  (cytosol)
   Genes: WP_040250539.1

4. FASm280
   3 H+ + (S)-Methylmalonyl-CoA + 2 NADPH + Tri-methyl hexacosanoate → CO2 + CoA + H2O + 2 NADP+ + Tetra-methyl octacosanoate  (cytosol)
   Genes: WP_040250539.1

5. PDIMAS
   2 H+ + 2 Tetra-methyl octacosanoate + Phthiocerol A → 2 H2O + Phthiocerol dimycocerosate A (Mtb)  (cytosol)
   Genes: WP_040254046.1

6. GGLUCT2
   5 L Glutamyl L alanine → L-Alanine + 5-Oxoproline  (cytosol)

7. ARACHTA
   Acyl carrier protein + Arachidyl coenzyme A ⇌ CoA + Eicosanoyl-ACP (n-C20:0)  (cytosol)

8. PREPTHS
   14 H+ + 2 Malonyl-CoA + 2 (S)-Methylmalonyl-CoA + 10 NADPH + Eicosanoyl-ACP (n-C20:0) → 2 CO2 + 4 CoA + 5 H2O + 10 NADP+ + Phthiocerol precursor bound ACP  (cytosol)

9. PREPHACPH
   H2O + Phthiocerol precursor bound ACP → Acyl carrier protein + H+ + Phthiocerol precursor  (cytosol)
   Genes: WP_040246658.1

10. PREPTTA
   Acyl carrier protein + Phthiocerol precursor bound coenzyme A ⇌ CoA + Phthiocerol precursor bound ACP  (cytosol)

11. FACOALPREPH
   ATP + CoA + Phthiocerol precursor → AMP + Diphosphate + Phthiocerol precursor bound coenzyme A  (cytosol)
   Genes: WP_040254046.1

12. PHTHDLS
   H+ + Phthiocerol precursor → CO2 + Phthiodolone  (cytosol)

13. PHTHS
   S-Adenosyl-L-methionine + NADPH + Phthiodolone → S-Adenosyl-L-homocysteine + NADP+ + Phthiocerol A  (cytosol)

Genes: WP_040254046.1, WP_040250539.1, WP_040246658.1

Subsystem: Membrane Metabolism